lane122s000600_bin.1.s (franciscozorrilla/soil_auxo), a genome-scale metabolic model of an organism or community that the file does not name: subsystems with one or two reactions
The model file names no subsystems; reactions are grouped by the subsystem or pathway that their identifiers have in BiGG, VMH, KEGG or MetaCyc, so a group may be only a fragment of its pathway.

PHAs Metabolism
- (R)-3-Hydroxyoctanoyl-[acyl-carrier protein] + Coenzyme A <=> Acyl carrier protein + (R)-Hydroxyoctanoyl-CoA in the cytosol. 3 Hydroxyacyl ACPCoA Transacylase, no gene assigned.
- 3-Oxooctanoyl-CoA + H+ + Nicotinamide adenine dinucleotide phosphate - reduced <=> (R)-Hydroxyoctanoyl-CoA + Nicotinamide adenine dinucleotide phosphate in the cytosol. 3R  3 Hydroxyacyl CoANADP oxidoreductase (EC 1.1.1.36), no gene assigned.

Benzoate degradation
- Coenzyme A + 3-Oxoadipyl-CoA => Acetyl-CoA + Succinyl-CoA in the cytosol. 3-oxoadipyl-CoA thiolase (EC 2.3.1.16, 2.3.1.174), encoded by NODE_1_length_662519_cov_5_597737_4.

Vitamins and Cofactor Biosynthesis
- Coenzyme A + H2O => 2 H+ + Pantetheine 4'-phosphate + Adenosine 3',5'-bisphosphate in the cytosol. Acyl Carrier Protein Synthase (EC 3.6.1.-), encoded by NODE_7_length_243165_cov_5_580210_50.

Alternate Carbon, Butanediol Metabolism
- R Acetoin + Coenzyme A + Nicotinamide adenine dinucleotide => Acetaldehyde + Acetyl-CoA + H+ + Nicotinamide adenine dinucleotide - reduced in the cytosol. Acetoin dehydrogenase, encoded by NODE_3_length_419379_cov_5_791608_181.

Purine metabolism (De novo)
- 5-amino-1-(5-phospho-D-ribosyl)imidazole + ATP + CO2 + H2O => 5-amino-1-(5-phospho-D-ribosyl)imidazole-4-carboxylate + ADP + 2 H+ + Phosphate in the cytosol. Phosphoribosylaminoimidazole carboxylase  ATP dependent, encoded by NODE_9_length_228780_cov_5_834996_7.

IMP Biosynthesis
- 5-amino-1-(5-phospho-D-ribosyl)imidazole + CO2 <=> 5-amino-1-(5-phospho-D-ribosyl)imidazole-4-carboxylate + H+ in the cytosol. Phosphoribosylaminoimidazole carboxylase (EC 4.1.1.21), no gene assigned.

Glycerolipid metabolism
- D-Glyceraldehyde + H+ + Nicotinamide adenine dinucleotide phosphate - reduced <=> Glycerol + Nicotinamide adenine dinucleotide phosphate in the cytosol. Alcohol dehydrogenase  glycerol  NADP (EC 1.1.1.2, 1.1.1.21, 1.1.1.372, 1.1.1.72), encoded by NODE_1_length_662519_cov_5_597737_312.

Phenylalanine, tyrosine and tryptophan biosynthesis
- Chorismate + Ammonium => Anthranilate + H2O + H+ + Pyruvate in the cytosol. Anthranilate synthase 2 (EC 4.1.3.27), encoded by NODE_10_length_214145_cov_5_728166_155.

Urea cycle/amino group metabolism
- L-Arginine + H2O => Ornithine + Urea in the cytosol. Arginase (EC 3.5.3.1), no gene assigned.

ATP-driven transport
- L-Arginine [extracellular space] + ATP [cytosol] + H2O [cytosol] => ADP [cytosol] + L-Arginine [cytosol] + H+ [cytosol] + Phosphate [cytosol]. L-arginine transport via ABC system (EC 3.6.3.21), encoded by NODE_4_length_334280_cov_5_907137_154.
- ATP [cytosol] + H2O [cytosol] + L-Threonine [extracellular space] => ADP [cytosol] + H+ [cytosol] + Phosphate [cytosol] + L-Threonine [cytosol]. L-threonine transport via ABC system, encoded by NODE_8_length_229875_cov_5_684331_193.

Glycine, serine and threonine metabolism
- Betaine aldehyde + H2O + Nicotinamide adenine dinucleotide => Glycine betaine + 2 H+ + Nicotinamide adenine dinucleotide - reduced in the cytosol. Betaine-aldehyde dehydrogenase (EC 1.2.1.8), encoded by NODE_9_length_228780_cov_5_834996_128.
- 2-Oxobutanoate + Coenzyme A + Nicotinamide adenine dinucleotide => CO2 + Nicotinamide adenine dinucleotide - reduced + Propanoyl-CoA in the cytosol. 2-Oxobutanoate dehydrogenase, cytosolic, encoded by NODE_1_length_662519_cov_5_597737_485.

Starch and sucrose metabolism
- Cellobiose + H2O <=> 2 D-Glucose in the cytosol. Beta-glucosidase (EC 3.2.1.21, 3.2.1.74), encoded by NODE_8_length_229875_cov_5_684331_169.
- H2O + Maltose => 2 D-Glucose in the cytosol. Alpha glucosidase (EC 3.2.1.20), encoded by NODE_8_length_229875_cov_5_684331_44.

Transport of unknown mechanism
- Biotin [cytosol] <=> Biotin [extracellular space]. Release of biotin across the basolatral membrane, no gene assigned.

ROS Detoxification
- 2 Hydrogen peroxide => 2 H2O + O2 in the cytosol. Catalase (EC 1.11.1.21, 1.11.1.6), encoded by NODE_1_length_662519_cov_5_597737_550 or NODE_2_length_619925_cov_5_787553_108 or NODE_8_length_229875_cov_5_684331_70 or NODE_9_length_228780_cov_5_834996_187.
- 2 H+ + 2 Superoxide anion => Hydrogen peroxide + O2 in the cytosol. Superoxide dismutase (EC 1.15.1.1), encoded by NODE_3_length_419379_cov_5_791608_152.

Cell Envelope Biosynthesis, Cellulose Metabolism
- H2O [cytosol] + 4 UDPglucose [cytosol] => Cellulose (n=4 repeating units) [periplasm] + 4 H+ [cytosol] + 4 UDP [cytosol]. Cellulose synthase  UDP forming, no gene assigned.

Cellulose Metabolism
- Cellobiose + Phosphate <=> D-Glucose 1-phosphate + D-Glucose in the cytosol. Cellobiose phosphorylase (EC 2.4.1.20), encoded by NODE_6_length_290762_cov_5_983243_123.

Other Amino Acid Metabolism
- Choline + Nicotinamide adenine dinucleotide => Betaine aldehyde + H+ + Nicotinamide adenine dinucleotide - reduced in the cytosol. Choline dehydrogenase (EC 1.1.1.1), no gene assigned.
- L-Alanine + Reduced glutathione => Cys Gly + 5 L Glutamyl L alanine in the cytosol. G glutamyltransferase (EC 2.3.2.2), encoded by NODE_5_length_295374_cov_5_771803_21.

Pyrimidine metabolism
- DCMP + H2O + H+ => DUMP + Ammonium in the cytosol. DCMP deaminase (EC 3.5.4.12), encoded by NODE_1_length_662519_cov_5_597737_522.

Glyoxylate Metabolism
- Dehydroglycine + H2O + H+ => Glyoxylate + Ammonium in the cytosol. Dehydroglycine Hydratase, spontaneous (no gene).

Folate biosynthesis
- Dihydroneopterin => 2 Amino 4 hydroxy 6 hydroxymethyl 7 8 dihydropteridine + Glycolaldehyde in the cytosol. Dihydroneopterin aldolase, encoded by NODE_4_length_334280_cov_5_907137_125.

Inositol Metabolism
- D-2,3-Diketo 4-deoxy-epi-inositol + H2O => 2-Deoxy-5-keto-D-gluconic acid + H+ in the cytosol. D-2,3-Diketo 4-deoxy-epi-inositol dehydratase (EC 3.7.1), encoded by NODE_1_length_662519_cov_5_597737_139 and NODE_1_length_662519_cov_5_597737_142.
- Coenzyme A + Malonate semialdehyde + Nicotinamide adenine dinucleotide => Acetyl-CoA + CO2 + Nicotinamide adenine dinucleotide - reduced in the cytosol. Methylmalonate-semialdehyde dehydrogenase (malonic semialdehyde) (EC 1.2.1.18, 1.2.1.27), encoded by NODE_1_length_662519_cov_5_597737_138.

Alternate Carbon and Nitrogen source, D Amino acids Metabolism
- L-Methionine <=> D-Methionine in the cytosol. Methionine racemase, no gene assigned.

Fatty acid activation
- ATP + Coenzyme A + Octanoate (n-C8:0) => AMP + Octanoyl-CoA (n-C8:0CoA) + Diphosphate in the cytosol. Fatty-acid--CoA ligase (octanoate) (EC 6.2.1.3), no gene assigned.

Sulfur metabolism
- Reduced FMN + O2 + Taurine => Aminoacetaldehyde + FMN C17H19N4O9P + H2O + H+ + Sulfite in the cytosol. FMNH2 dependent monooxygenase, no gene assigned.

Iron uptake and metabolism
- Iron (Fe3+) + Pyoverdine P putida specific <=> Ferrypyoverdine P putida KT2440 specific in the extracellular space. Ferripyoverdine complex formation  P putida KT2440 specific, spontaneous (no gene).

Galactose metabolism
- Beta D-Galactose => D-Galactose in the cytosol. Aldose 1-epimerase (galactose) (EC 5.1.3.3), encoded by NODE_4_length_334280_cov_5_907137_217.

Lysine degradation
- Glutaryl-CoA mitochondria <=> Crotonoyl-CoA + CO2 + H+ in the cytosol. GCDH, no gene assigned.

Membrane Metabolism
- 5 L Glutamyl L alanine => 5-Oxoproline + L-Alanine in the cytosol. GGLUCT2, no gene assigned.

Glucan Metabolism
- Beta-1,3/1,4-glucan (Barley, n=4, Glc beta1->3,4 Glc) + 3 H2O => 4 D-Glucose in the cytosol. Glucan hydrolysis by beta-1,4- and beta-1,3 glucosidase, encoded by NODE_11_length_116273_cov_5_672648_6 or NODE_8_length_229875_cov_5_684331_169.
- Beta-1,3/1,4-glucan (Barley, n=6, Glc beta1->3,4 Glc) + 5 H2O => 6 D-Glucose in the cytosol. Glucan hydrolysis by beta-1,4- and beta-1,3 glucosidase, encoded by NODE_11_length_116273_cov_5_672648_6 or NODE_8_length_229875_cov_5_684331_169.

Glyoxylate and dicarboxylate metabolism
- Glycolate + O2 => Glyoxylate + Hydrogen peroxide in the cytosol. Glycolate oxidase (EC 1.1.3.15), encoded by NODE_1_length_662519_cov_5_597737_410.
- Glyoxylate + H2O + O2 => Hydrogen peroxide + H+ + Oxalate in the cytosol. Glyoxylate dehydrogenase (EC 1.2.3.5), no gene assigned.

Calvin cycle/Pentose phosphate pathway
- (R)-S-Lactoylglutathione <=> Reduced glutathione + Methylglyoxal in the cytosol. Glyoxalase I; Ni-dependent (EC 4.4.1.5), encoded by NODE_5_length_295374_cov_5_771803_259.

Carbohydrate Metabolism
- Alpha D-glucose <=> D-Glucose in the cytosol. Aldose 1-epimerase (EC 5.1.3.3), encoded by NODE_4_length_334280_cov_5_907137_217.

Phenylacetyl-CoA pathway
- (3S)-3-Hydroxyadipyl-CoA => Hydrogen + 3-Oxoadipyl-CoA in the cytosol. 3-hydroxyadipyl-CoA dehydrogenase, encoded by NODE_1_length_662519_cov_5_597737_609.

Butanoate metabolism
- CO2 + H2O <=> H+ + Bicarbonate in the cytosol. HCO3 equilibration reaction (EC 4.2.1.1), encoded by NODE_10_length_214145_cov_5_728166_123 (can also be spontaneous).

Terpenoid backbone biosynthesis
- Hydroxymethylglutaryl CoA => Acetoacetate + Acetyl-CoA in the cytosol. Hydroxymethylglutaryl-CoA lyase (EC 4.1.3.4), encoded by NODE_1_length_662519_cov_5_597737_619 or NODE_9_length_228780_cov_5_834996_108.

Citrate cycle (TCA cycle)
- Isocitrate + Nicotinamide adenine dinucleotide <=> 2-Oxoglutarate + CO2 + Nicotinamide adenine dinucleotide - reduced in the cytosol. Isocitrate dehydrogenase (NAD) (EC 1.1.1.286, 1.1.1.41), encoded by NODE_18_length_47362_cov_5_797293_34.

Fatty acid elongation
- Acetyl-CoA + 20 H+ + 7 Malonyl CoA + 14 Nicotinamide adenine dinucleotide phosphate - reduced => 7 CO2 + 8 Coenzyme A + 6 H2O + Hexadecanoate (n-C16:0) + 14 Nicotinamide adenine dinucleotide phosphate in the cytosol. B-ketoacyl synthetase (palmitate, n-C16:0) (EC 2.3.1.41, 2.3.1.85), encoded by NODE_6_length_290762_cov_5_983243_113.

Channel-type facilitator
- H+ [extracellular space] + Potassium [cytosol] => H+ [cytosol] + Potassium [extracellular space]. Potassium transport out via proton antiport, encoded by NODE_6_length_290762_cov_5_983243_165 or NODE_6_length_290762_cov_5_983243_166 or NODE_6_length_290762_cov_5_983243_167 or NODE_6_length_290762_cov_5_983243_169 or NODE_6_length_290762_cov_5_983243_170.
- Nitrite [cytosol] <=> Nitrite [extracellular space]. Nitrite transport, extracellular, encoded by NODE_9_length_228780_cov_5_834996_42.

Laminarine Metabolism
- H2O + Laminaribiose => 2 D-Glucose in the cytosol. Laminaribiase, encoded by NODE_8_length_229875_cov_5_684331_169.

Fructose and mannose metabolism
- GTP + H+ + D-Mannose 1-phosphate => GDP-D-mannose + Diphosphate in the cytosol. Mannose 1 phosphate guanylyltransferase (EC 2.7.7.13), encoded by NODE_5_length_295374_cov_5_771803_220.
- Nicotinamide adenine dinucleotide + D-Sorbitol => D-Fructose + H+ + Nicotinamide adenine dinucleotide - reduced in the cytosol. D sorbitol dehydrogenase  D fructose producing (EC 1.1.1.14, 1.1.1.15), no gene assigned.

Inositol phosphate metabolism
- D-Glucose 6-phosphate => 1D-myo-Inositol 1-phosphate in the cytosol. Myo Inositol 1 phosphate synthase (EC 5.5.1.4), no gene assigned.

NAD Metabolism
- ATP + Deamino-NAD+ + L-Glutamine + H2O => AMP + L-Glutamate + H+ + Nicotinamide adenine dinucleotide + Diphosphate in the cytosol. Nicotinate-mononucleotide adenylyltransferase (EC 6.3.5.1), encoded by NODE_11_length_116273_cov_5_672648_18.

Other
- H+ + Ammonia <=> Ammonium in the cytosol. Ammomnium proton dissociation, spontaneous (no gene).

Redox Metabolism
- Ethanolamine + Reduced FMN + O2 => Acetaldehyde + FMN C17H19N4O9P + Nitrite + 6 H+ in the cytosol. Nitronate Monooxygenase, no gene assigned.

Biomass and maintenance functions
- ATP + H2O => ADP + H+ + Phosphate in the cytosol. Nucleoside-triphosphatase (ATP) (EC 3.6.1.15, 3.6.1.3, 3.6.1.5, 3.6.1.8, 3.6.3.1, 3.6.3.10, 3.6.3.11, 3.6.3.12, 3.6.3.14, 3.6.3.15, 3.6.3.16, 3.6.3.17, 3.6.3.18, 3.6.3.19, 3.6.3.2, 3.6.3.20, 3.6.3.21, 3.6.3.22, 3.6.3.23, 3.6.3.24, 3.6.3.25, 3.6.3.26, 3.6.3.27, 3.6.3.28, 3.6.3.29, 3.6.3.3, 3.6.3.30, 3.6.3.31, 3.6.3.32, 3.6.3.33, 3.6.3.34, 3.6.3.35, 3.6.3.36, 3.6.3.37, 3.6.3.38, 3.6.3.39, 3.6.3.4, 3.6.3.40, 3.6.3.41, 3.6.3.42, 3.6.3.43, 3.6.3.44, 3.6.3.46, 3.6.3.47, 3.6.3.48, 3.6.3.49, 3.6.3.5, 3.6.3.50, 3.6.3.51, 3.6.3.52, 3.6.3.53, 3.6.3.54, 3.6.3.6, 3.6.3.7, 3.6.3.8, 3.6.3.9, 3.6.4.1, 3.6.4.10, 3.6.4.11, 3.6.4.12, 3.6.4.13, 3.6.4.2, 3.6.4.3, 3.6.4.4, 3.6.4.5, 3.6.4.6, 3.6.4.7, 3.6.4.8, 3.6.4.9), encoded by NODE_17_length_53753_cov_6_069044_3 or NODE_2_length_619925_cov_5_787553_62.
- ATP + H2O => ADP + H+ + Phosphate in the cytosol. ATP maintenance requirement (EC 3.6.1.15, 3.6.1.3, 3.6.1.5), no gene assigned.

Photorespiration/Glyoxylate Degredation
- H+ + Oxalate => CO2 + Formate in the cytosol. Oxalate decarboxylase (EC 4.1.1.2), encoded by NODE_6_length_290762_cov_5_983243_41.

Translation
- Alpha-D-Ribose 5-phosphate + Uracil => H2O + Pseudouridine 5 phosphate in the cytosol. Pseudouridylate synthase, encoded by NODE_2_length_619925_cov_5_787553_290.

Glycogen and sucrose metabolism
- H2O + Sucrose 6-phosphate => Phosphate + Sucrose in the cytosol. Sucrose-phosphate phosphatase (EC 3.1.3.24), no gene assigned.

Oxidoreduction of electron transfer metabolites
- H+ + Nicotinamide adenine dinucleotide phosphate - reduced + Succinyl-CoA <=> Coenzyme A + Nicotinamide adenine dinucleotide phosphate + Succinic semialdehyde in the cytosol. Succinyl-coA reductase (NADPH) (EC 1.2.1.76), encoded by NODE_4_length_334280_cov_5_907137_225.

MAL transport
- L-Malate [cytosol] + Succinate [extracellular space] <=> L-Malate [extracellular space] + Succinate [cytosol]. SUCMALt, no gene assigned.

Phosphate and sulfur
- 3 H2O + Hydrogen sulfide + 3 Nicotinamide adenine dinucleotide phosphate <=> 5 H+ + 3 Nicotinamide adenine dinucleotide phosphate - reduced + Sulfite in the cytosol. Sulfite reductase  NADPH2 (EC 1.8.1.2), encoded by NODE_9_length_228780_cov_5_834996_47.

Cofactor and Prosthetic Group Metabolism
- Hydrogen peroxide + Reduced thioredoxin => 2 H2O + Oxidized thioredoxin in the cytosol. Hydrogen peroxide reductase (thioredoxin) (EC 1.11.1.15, 1.11.1.16), encoded by NODE_3_length_419379_cov_5_791608_334 or (NODE_10_length_214145_cov_5_728166_99 and NODE_12_length_109609_cov_5_806029_91) or (NODE_10_length_214145_cov_5_728166_99 and NODE_9_length_228780_cov_5_834996_45).

Tryptophan metabolism
- 2-Oxoglutarate + L-Tryptophan <=> L-Glutamate + Indolepyruvate in the cytosol. Tryptophan transaminase (EC 2.6.1.27), encoded by NODE_14_length_69444_cov_6_043248_14 or NODE_1_length_662519_cov_5_597737_376.

Nucleotides and nucleic acids
- 2 H2O + O2 + Urate => Allantoin + CO2 + Hydrogen peroxide in the cytosol. Uricase (EC 1.7.3.3), no gene assigned.